Bile acid biosynthesis in Homo sapiens
Subsystem of HMR2 (ImNotaGit/MTA), a genome-scale metabolic model of Homo sapiens. It holds 143 reactions and 96 genes.

- cholesterol + H+ + NADPH + O2 → 7alpha-hydroxycholesterol + H2O + NADP+ in the endoplasmic reticulum. HMR_1581 (EC 1.14.13.17), encoded by CYP7A1.
- 7alpha-hydroxycholesterol + NAD+ → 7alpha-hydroxycholest-4-en-3-one + H+ + NADH in the endoplasmic reticulum. HMR_1584 (EC 1.1.1.181), encoded by HSD3B7.
- 7alpha-hydroxycholest-4-en-3-one + H+ + NADPH + O2 → 7alpha,12alpha-dihydroxycholest-4-en-3-one + H2O + NADP+ in the endoplasmic reticulum. HMR_1589 (EC 1.14.13.95), encoded by CYP8B1.
- 7alpha-hydroxycholest-4-en-3-one + H+ + NADH + O2 → 7alpha,12alpha-dihydroxycholest-4-en-3-one + H2O + NAD+ in the endoplasmic reticulum. HMR_1590 (EC 1.14.13.95), encoded by CYP8B1.
- 7alpha-hydroxycholesterol + NADP+ → 7alpha-hydroxycholest-4-en-3-one + H+ + NADPH in the endoplasmic reticulum. HMR_1585 (EC 1.1.1.181), encoded by HSD3B7.
- 7alpha,12alpha-dihydroxycholest-4-en-3-one + H+ + NADPH → 7alpha,12alpha-dihydroxy-5beta-cholestan-3-one + NADP+ in the cytosol. HMR_1595 (EC 1.3.1.3, 1.3.99.6), encoded by AKR1D1.
- 7alpha,12alpha-dihydroxy-5beta-cholestan-3-one + H+ + NADH → 5beta-cholestan-3alpha,7alpha,12alpha-triol + NAD+ in the cytosol. HMR_1598 (EC 1.1.1.50), encoded by AKR1C4.
- 5beta-cholestan-3alpha,7alpha,12alpha-triol + H+ + NADPH + O2 → 5beta-cholestane-3alpha,7alpha,12alpha,26-tetrol + H2O + NADP+ in the cytosol. HMR_1604 (EC 1.14.13.15), encoded by CYP27A1.
- 5beta-cholestane-3alpha,7alpha,12alpha,26-tetrol + NAD+ → 3alpha,7alpha,12alpha-trihydroxy-5beta-cholestan-26-al + H+ + NADH in the cytosol. HMR_1608 (EC 1.14.13.15), encoded by CYP27A1.
- 3alpha,7alpha,12alpha-trihydroxy-5beta-cholestan-26-al + H2O + NAD+ → 3alpha,7alpha,12alpha-trihydroxy-5beta-cholestanate + H+ + NADH in the cytosol. HMR_1611 (EC 1.14.13.15), encoded by CYP27A1.
- 3alpha,7alpha,12alpha-trihydroxy-5beta-cholestanate + ATP + CoA → 25(R)THCA-CoA + AMP + PPi in the cytosol. Cholate Coenzyme A Ligase (EC 6.2.1.7), encoded by SLC27A5 or SLC27A2.
- 3alpha,7alpha,12alpha-trihydroxy-5beta-cholestan-26-al + H+ + NADH ⇌ 5beta-cholestane-3alpha,7alpha,12alpha,27-tetraol + NAD+ in the cytosol. HMR_1803 (EC 1.14.13.15), encoded by CYP27A1.
- 5beta-cholestane-3alpha,7alpha,12alpha,27-tetraol + H+ + NADPH + O2 → 5beta-cholestane-3alpha,7alpha,12alpha,27,27-pentaol + H2O + NADP+ in the cytosol. HMR_1804 (EC 1.14.13.-), encoded by CYP2E1 or CYP27A1.
- 7alpha,12alpha-dihydroxy-5beta-cholestan-3-one + H+ + NADPH → 5beta-cholestan-3alpha,7alpha,12alpha-triol + NADP+ in the cytosol. HMR_1599 (EC 1.1.1.50, 1.1.1.213), encoded by AKR1C2 or AKR1C1 or AKR1C3 or AKR1C4.
- 5beta-cholestan-3alpha,7alpha,12alpha-triol + H+ + NADPH + O2 → 5beta-cholestane-3alpha,7alpha,12alpha,26-tetrol + H2O + NADP+ in the mitochondria. HMR_1605 (EC 1.14.13.15), encoded by CYP27A1.
- 5beta-cholestane-3alpha,7alpha,12alpha,26-tetrol + NAD+ → 3alpha,7alpha,12alpha-trihydroxy-5beta-cholestan-26-al + H+ + NADH in the mitochondria. HMR_1609 (EC 1.14.13.15), encoded by CYP27A1.
- 3alpha,7alpha,12alpha-trihydroxy-5beta-cholestan-26-al + H+ + NADH + O2 → 3alpha,7alpha,12alpha-trihydroxy-5beta-cholestanate + H2O + NAD+ in the mitochondria. HMR_1613 (EC 1.14.13.15), encoded by CYP27A1.
- 3alpha,7alpha,12alpha-trihydroxy-5beta-cholestan-26-al + H+ + NADPH + O2 → 3alpha,7alpha,12alpha-trihydroxy-5beta-cholestanate + H2O + NADP+ in the mitochondria. HMR_1614 (EC 1.14.13.15), encoded by CYP27A1.
- 5beta-cholestane-3alpha,7alpha,12alpha,26-tetrol + NADP+ → 3alpha,7alpha,12alpha-trihydroxy-5beta-cholestan-26-al + H+ + NADPH in the mitochondria. HMR_1610 (EC 1.14.13.15), encoded by CYP27A1.
- 3alpha,7alpha,12alpha-trihydroxy-5beta-cholestanate + ATP + CoA → 25(R)THCA-CoA + AMP + PPi in the endoplasmic reticulum. HMR_1624 (EC 6.2.1.7), encoded by SLC27A5 or SLC27A2.
- 3alpha,7alpha,12alpha-trihydroxy-5beta-cholestanate + ATP + CoA → 25(R)THCA-CoA + AMP + PPi in the peroxisome. HMR_1625 (EC 6.2.1.7), encoded by SLC27A5 or SLC27A2.
- 25(R)THCA-CoA → 25(S)THCA-CoA in the peroxisome. HMR_1632 (EC 5.1.99.4), encoded by AMACR.
- 25(S)THCA-CoA + FADH2 + O2 → 3alpha,7alpha,12alpha-trihydroxy-5beta-cholest-24-enoyl-CoA + FAD + 2 H2O in the peroxisome. HMR_1638 (EC 1.3.3.6, 1.17.99.-), encoded by ACOX3 or ACOX1.
- 3alpha,7alpha,12alpha-trihydroxy-5beta-cholest-24-enoyl-CoA + H2O → (24R,25R)3alpha,7alpha,12alpha,24-tetrahydroxy-5beta-cholestanoyl-CoA in the peroxisome. HMR_1642 (EC 4.2.1.107), encoded by HSD17B4.
- (24R,25R)3alpha,7alpha,12alpha,24-tetrahydroxy-5beta-cholestanoyl-CoA + NAD+ → 3alpha,7alpha,12alpha-trihydroxy-5beta-24-oxocholestanoyl-CoA + H+ + NADH in the peroxisome. HMR_1646 (EC 1.1.1.35, 1.1.1.211), encoded by EHHADH or HSD17B4.
- 3alpha,7alpha,12alpha-trihydroxy-5beta-24-oxocholestanoyl-CoA + CoA → choloyl-CoA + propanoyl-CoA in the peroxisome. HMR_1652 (EC 2.3.1.176, 2.3.1.16), encoded by ACAA1 or SCP2 or MYO5B.
- choloyl-CoA + H2O → cholate + CoA in the peroxisome. HMR_1663 (EC 3.1.2.27), encoded by ACOT8.
- choloyl-CoA + taurine → CoA + taurocholate in the peroxisome. HMR_1667 (EC 2.3.1.65), encoded by BAAT.
- 25(S)THCA-CoA + O2 → 3alpha,7alpha,12alpha-trihydroxy-5beta-cholest-24-enoyl-CoA + H2O2 in the peroxisome. HMR_1639 (EC 1.3.3.6, 1.17.99.-), encoded by ACOX3 or ACOX1.
- 25(R)THCA-CoA → 25(S)THCA-CoA in the mitochondria. Alpha-Methylacyl Coenzyme A Racemase (EC 5.1.99.4), encoded by AMACR.
- 25(S)THCA-CoA + O2 → 3alpha,7alpha,12alpha-trihydroxy-5beta-cholest-24-enoyl-CoA + H2O2 in the mitochondria. Acyl Coenzyme A Oxidase (EC 1.3.3.6, 1.17.99.-), encoded by ACOX3 or ACOX1.
- 3alpha,7alpha,12alpha-trihydroxy-5beta-24-oxocholestanoyl-CoA + CoA → choloyl-CoA + propanoyl-CoA in the mitochondria. Propanoyl Coenzyme A C-Acyltransferase (EC 2.3.1.176, 2.3.1.16), encoded by ACAA1 or SCP2 or MYO5B.
- choloyl-CoA + H2O → cholate + CoA in the mitochondria. HMR_1662 (EC 3.1.2.27), encoded by ACOT8.
- H2O + propanoyl-CoA → CoA + propanoate in the mitochondria. HMR_3799 (EC 3.1.2.2), encoded by ACOT7 or ACOT2 or BAAT or ACOT4 or ACOT1 or ACOT6 or ENSG00000205794.
- ATP [cytosol] + choloyl-CoA [cytosol] + H2O [cytosol] → ADP [cytosol] + choloyl-CoA [peroxisome] + Pi [cytosol]. HMR_1659, encoded by IDH3G or PDZD4 or ABCD1 or SLC6A8 or PNCK or DUSP9 or SSR4 or SRPK3 or BCAP31 or PLXNB3 or L1CAM or ABCD1P2.
- choloyl-CoA + H2O → cholate + CoA in the cytosol. HMR_1660 (EC 3.1.2.27), encoded by ACOT8.
- cholate + H2O + NADP+ → 3alpha,12alpha-dihydroxy-5beta-cholanate + H+ + NADPH + O2 in the cytosol. HMR_1830 (EC 1.14.13.17), encoded by CYP7A1.
- 3alpha,12alpha-dihydroxy-5beta-cholanate + ATP + CoA ⇌ AMP + deoxycholoyl-CoA + PPi in the cytosol. HMR_1832 (EC 6.2.1.7), encoded by SLC27A5 or SLC27A2.
- CoA + taurodeoxycholate ⇌ deoxycholoyl-CoA + taurine in the cytosol. HMR_1835 (EC 2.3.1.65), encoded by BAAT.
- choloyl-CoA + taurine → CoA + taurocholate in the cytosol. HMR_1668 (EC 2.3.1.65), encoded by BAAT.
- chenodeoxycholoyl-CoA + taurine → CoA + taurochenodeoxycholate in the cytosol. HMR_1723 (EC 2.3.1.65), encoded by BAAT.
- AMP + PPi + taurolithocholate ⇌ ATP + lithocholate + taurine in the cytosol. HMR_1841 (EC 6.2.1.-, 2.3.1.65), encoded by BAAT.
- H+ + lithocholate + NADPH + O2 → H2O + hyodeoxycholate + NADP+ in the cytosol. Lithocholic acid 1beta-hydroxylase (EC 1.14.13.97), encoded by CYP3A4.
- H+ + lithocholate + NADPH + O2 → 3alpha,12alpha-dihydroxy-5beta-cholanate + H2O + NADP+ in the cytosol. HMR_1839 (EC 1.14.13.95), encoded by CYP8B1.
- 3alpha,12alpha-dihydroxy-5beta-cholanate + glycine ⇌ glycodeoxycholate + H2O in the cytosol. Glycodeoxycholate Amidohydrolase (EC 3.5.1.24), no gene assigned.
- AMP + glycolithocholate + PPi ⇌ ATP + glycine + lithocholate in the cytosol. HMR_1844 (EC 6.2.1.-, 2.3.1.65), encoded by BAAT.
- choloyl-CoA + glycine → CoA + glycocholate in the cytosol. HMR_1670 (EC 2.3.1.65), encoded by BAAT.
- chenodeoxycholoyl-CoA + glycine → CoA + glycochenodeoxycholate in the cytosol. HMR_1722 (EC 2.3.1.65), encoded by BAAT.
- H+ + NADH + taurine ⇌ H2O + hypotaurine + NAD+ in the cytosol. HMR_3911 (EC 1.8.1.3), no gene assigned.
- cysteamine + O2 ⇌ hypotaurine in the cytosol. HMR_4679 (EC 1.13.11.19), encoded by ADO.
- 2 hypotaurine + O2 → 2 taurine in the cytosol. HMR_8759, no gene assigned.
- 7alpha-hydroxycholest-4-en-3-one + H+ + NADPH → 7alpha-hydroxy-5beta-cholestan-3-one + NADP+ in the cytosol. HMR_1673 (EC 1.3.1.3, 1.3.99.6), encoded by AKR1D1.
- 7alpha-hydroxy-5beta-cholestan-3-one + H+ + NADPH → 5beta-cholestane-3alpha,7alpha-diol + NADP+ in the cytosol. HMR_1676 (EC 1.1.1.213, 1.1.1.50), encoded by AKR1C2 or AKR1C1 or AKR1C3 or AKR1C4.
- 5beta-cholestane-3alpha,7alpha-diol + H+ + NADPH + O2 → 5beta-cholestane-3alpha,7alpha,26-triol + H2O + NADP+ in the cytosol. Cholestanetriol 26-Monooxygenase (EC 1.14.13.15), encoded by CYP27A1.
- 3alpha,7alpha-dihydroxy-5beta-cholestan-26-al + H+ + NADH ⇌ 5beta-cholestane-3alpha,7alpha,26-triol + NAD+ in the cytosol. HMR_1684 (EC 1.1.1.1), encoded by ADHFE1 or ADH6 or ADH1A or ADH7 or ADH1B or ADH5 or ADH4 or ADH1C.
- 7alpha-hydroxy-5beta-cholestan-3-one + H+ + NADH → 5beta-cholestane-3alpha,7alpha-diol + NAD+ in the cytosol. HMR_1678 (EC 1.1.1.50), encoded by AKR1C4.
- 5beta-cholestane-3alpha,7alpha-diol + H+ + NADPH + O2 → 5beta-cholestane-3alpha,7alpha,26-triol + H2O + NADP+ in the mitochondria. HMR_1682 (EC 1.14.13.15), encoded by CYP27A1.
- 5beta-cholestane-3alpha,7alpha,26-triol + NADP+ → 3alpha,7alpha-dihydroxy-5beta-cholestan-26-al + H+ + NADPH in the mitochondria. Cholestanetriol 26-Monooxygenase (EC 1.14.13.15), encoded by CYP27A1.
- 3alpha,7alpha-dihydroxy-5beta-cholestan-26-al + H+ + NADPH + O2 → 3alpha,7alpha-dihydroxy-5beta-cholestanate + H2O + NADP+ in the mitochondria. HMR_1693 (EC 1.14.13.15), encoded by CYP27A1.
- 5beta-cholestane-3alpha,7alpha-diol + H+ + NADPH + O2 → 5beta-cholestane-3alpha,7alpha,27-triol + H2O + NADP+ in the mitochondria. HMR_1687 (EC 1.14.13.15), encoded by CYP27A1.
- 5beta-cholestane-3alpha,7alpha,27-triol + NAD+ → 3alpha,7alpha-dihydroxy-5beta-cholestan-27-al + H+ + NADH in the mitochondria. HMR_1689 (EC 1.14.13.15), encoded by CYP27A1.
- 3alpha,7alpha-dihydroxy-5beta-cholestan-27-al + H2O + NADP+ → 3alpha,7alpha-dihydroxy-5beta-cholestanate + H+ + NADPH in the mitochondria. HMR_1691 (EC 1.14.13.15), encoded by CYP27A1.
- 3alpha,7alpha-dihydroxy-5beta-cholestan-26-al + H2O + NAD+ ⇌ 3alpha,7alpha-dihydroxy-5beta-cholestanate + H+ + NADH in the cytosol. HMR_1692 (EC 1.2.1.3), encoded by ALDH3A2 or ALDH2 or ALDH1B1 or ALDH9A1 or ALDH7A1.
- 3alpha,7alpha-dihydroxy-5beta-cholestanate + ATP + CoA → 25(R)DHCA-CoA + AMP + PPi in the cytosol. HMR_1697 (EC 6.2.1.28, 6.2.1.7), encoded by SLC27A5 or SLC27A2.
- 3alpha,7alpha-dihydroxy-5beta-cholestanate + ATP + CoA → 25(R)DHCA-CoA + AMP + PPi in the endoplasmic reticulum. HMR_1699 (EC 6.2.1.28, 6.2.1.7), encoded by SLC27A5 or SLC27A2.
- 3alpha,7alpha-dihydroxy-5beta-cholestanate + ATP + CoA → 25(R)DHCA-CoA + AMP + PPi in the peroxisome. HMR_1700 (EC 6.2.1.28, 6.2.1.7), encoded by SLC27A5 or SLC27A2.
- 25(R)DHCA-CoA ⇌ 25(S)DHCA-CoA in the peroxisome. HMR_1703 (EC 5.1.99.4), encoded by AMACR.
- 25(S)DHCA-CoA + O2 → 3alpha,7alpha-dihydroxy-5beta-cholest-24-enoyl-CoA + H2O2 in the peroxisome. HMR_1704 (EC 1.17.99.3), encoded by ACOX2.
- 3alpha,7alpha-dihydroxy-5beta-cholest-24-enoyl-CoA + H2O → (24R,25R)3alpha,7alpha,24-trihydroxy-5beta-cholestanoyl-CoA in the peroxisome. 3Alpha, 7Alpha, 12Alpha-Trihydroxy-5Beta-Cholest-24-Enoyl Coenzyme A Hydratase (EC 4.2.1.107), encoded by HSD17B4.
- (24R,25R)3alpha,7alpha,24-trihydroxy-5beta-cholestanoyl-CoA + NAD+ → 3alpha,7alpha-dihydroxy-24-oxo-5beta-cholestanoyl coa + H+ + NADH in the peroxisome. HMR_1708 (EC 4.2.1.107), encoded by HSD17B4.
- 3alpha,7alpha-dihydroxy-24-oxo-5beta-cholestanoyl coa + CoA → chenodeoxycholoyl-CoA + propanoyl-CoA in the peroxisome. HMR_1710 (EC 2.3.1.176, 2.3.1.154), encoded by ACAA1 or SCP2 or MYO5B.
- chenodeoxycholoyl-CoA + H2O → chenodiol + CoA in the peroxisome. HMR_1716 (EC 3.1.2.2), encoded by ACOT7 or ACOT2 or BAAT or ACOT4 or ACOT1 or ACOT6 or ENSG00000205794.
- chenodeoxycholoyl-CoA + taurine → CoA + taurochenodeoxycholate in the peroxisome. HMR_1720 (EC 2.3.1.65), encoded by BAAT.
- chenodeoxycholoyl-CoA + H2O → chenodiol + CoA in the cytosol. HMR_1718 (EC 3.1.2.2), encoded by ACOT7 or ACOT2 or BAAT or ACOT4 or ACOT1 or ACOT6 or ENSG00000205794.
- AMP + chenodeoxycholoyl-CoA + PPi ⇌ ATP + chenodiol + CoA in the cytosol. HMR_1726 (EC 6.2.1.7), encoded by SLC27A5 or SLC27A2.
- chenodiol + H+ + PAPS → PAP + sulfochenodeoxycholate in the cytosol. HMR_1729 (EC 2.8.2.14), encoded by SULT2A1.
- PAPS + taurolithocholate ⇌ PAP + sulfotaurolithocholate in the cytosol. HMR_1843 (EC 2.8.2.14), encoded by SULT2A1.
- H2O + sulfochenodeoxycholate → chenodiol + H+ + sulfate in the cytosol. HMR_1730 (EC 3.1.6.2), encoded by STS.
- AMP + chenodeoxycholoyl-CoA + PPi ⇌ ATP + chenodiol + CoA in the endoplasmic reticulum. HMR_1727 (EC 6.2.1.7), encoded by SLC27A5 or SLC27A2.
- cholesterol + H+ + NADPH + O2 → 24-hydroxycholesterol + H2O + NADP+ in the cytosol. Cholesterol 24-Hydroxylase (EC 1.14.13.98), encoded by CYP46A1.
- 24-hydroxycholesterol + H+ + NADPH + O2 → cholest-5-ene-3beta,7alpha,24(S)-triol + H2O + NADP+ in the cytosol. 24-Hydroxycholesterol 7Alpha-Hydroxylase (EC 1.14.13.99), encoded by CYP39A1.
- cholest-5-ene-3beta,7alpha,24(S)-triol + NAD+ → 4-cholesten-7alpha,24(S)-diol-3-one + H+ + NADH in the cytosol. Cholest-5-Ene-3Beta, 7Alpha-Diol 3Beta-Dehydrogenase (EC 1.1.1.181), encoded by HSD3B7.
- 4-cholesten-7alpha,24(S)-diol-3-one + H+ + NADPH + O2 → 4-cholesten-7alpha,12alpha,24(S)-triol-3-one + H2O + NADP+ in the cytosol. 7Alpha-Hydroxycholest-4-En-3-One 12Alpha-Hydroxylase (EC 1.14.13.95), encoded by CYP8B1.
- 4-cholesten-7alpha,12alpha,24(S)-triol-3-one + H+ + NADPH → 5beta-cholestan-7alpha,12alpha,24(S)-triol-3-one + NADP+ in the cytosol. Delta4-3-Oxosteroid 5Beta-Reductase (EC 1.3.1.3), encoded by AKR1D1.
- 5beta-cholestan-7alpha,12alpha,24(S)-triol-3-one + H+ + NADPH → 5beta-cholestan-3alpha,7alpha,12alpha,24(S)-tetrol + NADP+ in the cytosol. 3Alpha-Hydroxysteroid 3-Dehydrogenase (Si-Specific) (EC 1.1.1.50), encoded by AKR1C4.
- 4-cholesten-7alpha,24(S)-diol-3-one + H+ + NADPH → 5beta-cholestan-7alpha,24(S)-diol-3-one + NADP+ in the cytosol. Delta4-3-Oxosteroid 5Beta-Reductase (EC 1.3.1.3), encoded by AKR1D1.
- 5beta-cholestan-7alpha,24(S)-diol-3-one + H+ + NADPH → 5beta-cholestan-3alpha,7alpha,24(S)-triol + NADP+ in the cytosol. 3Alpha-Hydroxysteroid 3-Dehydrogenase (Si-Specific) (EC 1.1.1.50), encoded by AKR1C4.
- 5beta-cholestan-3alpha,7alpha,12alpha,24(S)-tetrol + H+ + NADPH + O2 → 5beta-cholestan-3alpha,7alpha,12alpha,24(S),27-pentol + H2O + NADP+ in the mitochondria. Cholestanetriol 26-Monooxygenase (EC 1.14.13.15), encoded by CYP27A1.
- 5beta-cholestan-3alpha,7alpha,12alpha,24(S),27-pentol + NADPH + O2 → 3alpha,7alpha,12alpha,24(S)-tetrahydroxy-5beta-cholestan-27-al + H+ + H2O + NADP+ in the mitochondria. Cholestanetriol 26-Monooxygenase (EC 1.14.13.15), encoded by CYP27A1.
- 3alpha,7alpha,12alpha,24(S)-tetrahydroxy-5beta-cholestan-27-al + 3 H+ + NADPH + O2 → H2O + NADP+ + tetraHCA in the mitochondria. Cholestanetriol 26-Monooxygenase (EC 1.14.13.15), encoded by CYP27A1.
- 5beta-cholestan-3alpha,7alpha,24(S)-triol + H+ + NADPH + O2 → 5beta-cholestan-3alpha,7alpha,24(S),27-tetrol + H2O + NADP+ in the mitochondria. Cholestanetriol 26-Monooxygenase (EC 1.14.13.15), encoded by CYP27A1.
- 5beta-cholestan-3alpha,7alpha,24(S),27-tetrol + NADPH + O2 → 3alpha,7alpha,24(S)-trihydroxy-5beta-cholestan-27-al + H+ + H2O + NADP+ in the mitochondria. Cholestanetriol 26-Monooxygenase (EC 1.14.13.15), encoded by CYP27A1.
- 3alpha,7alpha,24(S)-trihydroxy-5beta-cholestan-27-al + H+ + NADPH + O2 → 3,7,24THCA + H2O + NADP+ in the mitochondria. Cholestanetriol 26-Monooxygenase (EC 1.14.13.15), encoded by CYP27A1.
- ATP + CoA + tetraHCA → 25(R)TetraHCA-CoA + AMP + H2O + PPi in the cytosol. Cholate Coenzyme A Ligase (EC 6.2.1.7), encoded by SLC27A5 or SLC27A2.
- 3,7,24THCA + ATP + CoA + 2 H+ → 3,7,24THCA-CoA + AMP + H2O + PPi in the cytosol. Cholate Coenzyme A Ligase (EC 6.2.1.7), encoded by SLC27A5 or SLC27A2.
- 25(R)TetraHCA-CoA → (24R,25R)3alpha,7alpha,12alpha,24-tetrahydroxy-5beta-cholestanoyl-CoA in the peroxisome. Alpha-Methylacyl Coenzyme A Racemase (EC 5.1.99.4), encoded by AMACR.
- 3,7,24THCA-CoA → (24R,25R)3alpha,7alpha,24-trihydroxy-5beta-cholestanoyl-CoA in the peroxisome. Alpha-Methylacyl Coenzyme A Racemase (EC 5.1.99.4), encoded by AMACR.
- cholesterol + H+ + NADPH + O2 → 27-hydroxycholesterol + H2O + NADP+ in the mitochondria. Cholestanetriol 26-Monooxygenase (EC 1.14.13.15), encoded by CYP27A1.
- 27-hydroxycholesterol + H+ + NADPH + O2 → cholest-5-ene-3beta,7alpha,27-triol + H2O + NADP+ in the cytosol. 25/26-Hydroxycholesterol 7Alpha-Hydroxylase (EC 1.14.13.100), encoded by CYP7B1.
- cholest-5-ene-3beta,7alpha,27-triol + NAD+ → 4-cholesten-7alpha,27-diol-3-one + H+ + NADH in the cytosol. Cholest-5-Ene-3Beta, 7Alpha-Diol 3Beta-Dehydrogenase (EC 1.1.1.181), encoded by HSD3B7.
- 4-cholesten-7alpha,27-diol-3-one + H+ + NADPH + O2 → 4-cholesten-7alpha,12alpha,27-triol-3-one + H2O + NADP+ in the cytosol. 7Alpha-Hydroxycholest-4-En-3-One 12Alpha-Hydroxylase (EC 1.14.13.95), encoded by CYP8B1.
- 4-cholesten-7alpha,12alpha,27-triol-3-one + H+ + NADPH → 5beta-cholestan-7alpha,12alpha,27-triol-3-one + NADP+ in the cytosol. Delta4-3-Oxosteroid 5Beta-Reductase (EC 1.3.1.3), encoded by AKR1D1.
- 5beta-cholestan-7alpha,12alpha,27-triol-3-one + H+ + NADPH → 5beta-cholestane-3alpha,7alpha,12alpha,26-tetrol + NADP+ in the cytosol. 3Alpha-Hydroxysteroid 3-Dehydrogenase (Si-Specific) (EC 1.1.1.50), encoded by AKR1C4.
- 4-cholesten-7alpha,27-diol-3-one + H+ + NADPH → 5beta-cholestan-7alpha,27-diol-3-one + NADP+ in the cytosol. Delta4-3-Oxosteroid 5Beta-Reductase (EC 1.3.1.3), encoded by AKR1D1.
- 5beta-cholestan-7alpha,27-diol-3-one + H+ + NADPH → 5beta-cholestane-3alpha,7alpha,26-triol + NADP+ in the cytosol. 3Alpha-Hydroxysteroid 3-Dehydrogenase (Si-Specific) (EC 1.1.1.50), encoded by AKR1C4.
- cholesterol + H+ + NADPH + O2 → 25-hydroxycholesterol + H2O + NADP+ in the endoplasmic reticulum. HMR_1776 (EC 1.14.99.38), encoded by CH25H.
- 25-hydroxycholesterol + H+ + NADPH + O2 → cholest-5-ene-3beta,7alpha,25-triol + H2O + NADP+ in the endoplasmic reticulum. HMR_1777 (EC 1.14.13.100), encoded by CYP7B1.
- 7alpha,25-dihydroxy-4-cholesten-3-one + H+ + NADH ⇌ cholest-5-ene-3beta,7alpha,25-triol + NAD+ in the endoplasmic reticulum. HMR_1778, no gene assigned.
- cholesterol + H+ + NADPH + O2 → 20-hydroxycholesterol + H2O + NADP+ in the endoplasmic reticulum. Cholesterol 25-Hydroxylase (EC 1.14.99.38), encoded by CH25H.
- 20-hydroxycholesterol + NAD+ → 7alpha-hydroxycholest-4-en-3-one + H+ + NADH in the endoplasmic reticulum. 3Beta-Hydroxy-Delta5-Steroid Dehydrogenase (EC 1.1.1.145, 5.3.3.1), encoded by HSD3B1 or HSD3B2.
- cholesterol + H+ + NADPH + O2 → 26-hydroxycholesterol + H2O + NADP+ in the mitochondria. HMR_1784 (EC 1.14.99.38), encoded by CH25H.
- 26-hydroxycholesterol + NADP+ ⇌ 3beta-hydroxy-5-cholestenal + H+ + NADPH in the mitochondria. HMR_1790 (EC 1.14.13.15), encoded by CYP27A1.
- 3beta-hydroxy-5-cholestenal + H2O + NADP+ ⇌ 3beta-hydroxy-5-cholestene-27-oate + H+ + NADPH in the mitochondria. HMR_1792 (EC 1.14.13.15), encoded by CYP27A1.
- 3beta-hydroxy-5-cholestene-27-oate + H+ + NADPH + O2 → 3beta,7alpha-dihydroxy-5-cholestenoate + H2O + NADP+ in the mitochondria. HMR_1794 (EC 1.14.13.15), encoded by CYP27A1.
- 3beta,7alpha-dihydroxy-5-cholestenoate + NADP+ → 7alpha-hydroxy-3-oxo-4-cholestenoic acid + H+ + NADPH in the mitochondria. HMR_1796 (EC 1.14.13.15), encoded by CYP27A1.
- 26-hydroxycholesterol + H+ + NADPH + O2 → cholest-5-ene-3beta,7alpha,27-triol + H2O + NADP+ in the mitochondria. HMR_1798 (EC 1.14.13.-), encoded by CYP2E1 or CYP27A1.
- cholest-5-ene-3beta,7alpha,27-triol + NADPH + O2 → 3beta,7alpha-dihydroxy-5-cholestenoate + H+ + H2O + NADP+ in the mitochondria. HMR_1800 (EC 1.14.13.15), encoded by CYP27A1.
- cholesterol + H+ + NADPH + O2 → 26-hydroxycholesterol + H2O + NADP+ in the endoplasmic reticulum. Cholesterol 25-Hydroxylase (EC 1.14.99.38), encoded by CH25H.
- 26-hydroxycholesterol + NAD+ → 7alpha-hydroxycholest-4-en-3-one + H+ + NADH in the endoplasmic reticulum. HMR_1787, no gene assigned.
- cholesterol + H+ + NADPH + O2 → 26-hydroxycholesterol + H2O + NADP+ in the cytosol. Cholesterol 25-Hydroxylase (EC 1.14.99.38), encoded by CH25H.
- 26-hydroxycholesterol + H+ + NADPH + O2 → cholest-5-ene-3beta,7alpha,27-triol + H2O + NADP+ in the cytosol. HMR_1797 (EC 1.14.13.-), encoded by CYP2E1 or CYP27A1.
- 5beta-cholestan-3alpha,7alpha,12alpha-triol + H+ + NADPH + O2 ⇌ 5beta-cholestane-3alpha,7alpha,12alpha,27-tetraol + H2O + NADP+ in the mitochondria. HMR_1802 (EC 1.14.13.-), encoded by CYP2E1 or CYP27A1.
- 5beta-cholestane-3alpha,7alpha,12alpha,27-tetraol + H+ + NADPH + O2 → 5beta-cholestane-3alpha,7alpha,12alpha,27,27-pentaol + H2O + NADP+ in the mitochondria. HMR_1805 (EC 1.14.13.-), encoded by CYP2E1 or CYP27A1.
- 3alpha,7alpha,12alpha-trihydroxy-5beta-cholestan-27-al + H2O ⇌ 5beta-cholestane-3alpha,7alpha,12alpha,27,27-pentaol in the mitochondria. Cholestanetriol 26-Monooxygenase (EC 1.14.13.15), encoded by CYP27A1.
- 3alpha,7alpha,12alpha-trihydroxy-5beta-cholestan-27-al + H+ + NADH ⇌ 5beta-cholestane-3alpha,7alpha,12alpha,27-tetraol + NAD+ in the mitochondria. HMR_1806 (EC 1.14.13.15), encoded by CYP27A1.
- 5beta-cholestan-3alpha,7alpha,12alpha-triol + H+ + NADPH + O2 → 5beta-cholestane-3alpha,7alpha,12alpha,25-tetrol + H2O + NADP+ in the endoplasmic reticulum. HMR_1810 (EC 1.14.13.67), encoded by CYP3A4.
- 5beta-cholestane-3alpha,7alpha,12alpha,25-tetrol + H+ + NADPH + O2 → 5beta-cholestane-3alpha,7alpha,12alpha,24s,25-pentol + H2O + NADP+ in the endoplasmic reticulum. HMR_1811 (EC 1.14.13.15), encoded by CYP27A1.
- 3alpha,7alpha,12alpha,25-tetrahydroxy-5beta-cholestane-24-one + H+ + NADPH ⇌ 5beta-cholestane-3alpha,7alpha,12alpha,24s,25-pentol + NADP+ in the endoplasmic reticulum. HMR_1813 (EC 1.1.1.-), encoded by HSD17B14 or HSD3B7 or DHRS2 or HTATIP2 or ENSG00000112474 or RDH10 or MDH1B or RDH12 or CBR4 or CTBP1 or RDH13 or BDH2 or HSD11B1L or SDR9C7 or SDR16C5 or HSD11B2 or SDR42E2 or SDR42E1 or WWOX or AKR1C1 or ENSG00000196326 or ADH5 or AKR1B10 or HSD17B11 or AKR1C4 or HSD17B8 or ENSG00000225312 or AKR1B15 or ENSG00000228357 or ENSG00000228712 or ENSG00000232357 or RDH14.
- 5beta-cholestane-3alpha,7alpha,12alpha,25-tetrol + H+ + NADPH + O2 → 5beta-cholestane-3alpha,7alpha,12alpha,23,25-pentol + H2O + NADP+ in the endoplasmic reticulum. HMR_1815 (EC 1.14.13.67), encoded by CYP3A4.
- 5beta-cholestane-3alpha,7alpha,12alpha,25-tetrol + H+ + NADPH + O2 → 5beta-cholestane-3alpha,7alpha,12alpha,24r,25-pentol + H2O + NADP+ in the endoplasmic reticulum. HMR_1817 (EC 1.14.13.67), encoded by CYP3A4.
- 5beta-cholestane-3alpha,7alpha,12alpha,25-tetrol + H+ + NADPH + O2 → 5beta-cholestane-3alpha,7alpha,12alpha,25,27-pentol + H2O + NADP+ in the endoplasmic reticulum. HMR_1819 (EC 1.14.13.67), encoded by CYP3A4.
- cholate + H2O + NADP+ → 3alpha,12alpha-dihydroxy-5beta-cholanate + H+ + NADPH + O2 in the endoplasmic reticulum. HMR_1831 (EC 1.14.13.17), encoded by CYP7A1.
- 3alpha,12alpha-dihydroxy-5beta-cholanate + ATP + CoA ⇌ AMP + deoxycholoyl-CoA + PPi in the endoplasmic reticulum. HMR_1833 (EC 6.2.1.7), encoded by SLC27A5 or SLC27A2.
- CoA + taurodeoxycholate ⇌ deoxycholoyl-CoA + taurine in the peroxisome. HMR_1837 (EC 2.3.1.65), encoded by BAAT.
- AMP + PPi + taurolithocholate ⇌ ATP + lithocholate + taurine in the peroxisome. HMR_1842 (EC 6.2.1.-, 2.3.1.65), encoded by BAAT.
- AMP + glycolithocholate + PPi ⇌ ATP + glycine + lithocholate in the peroxisome. HMR_1845 (EC 6.2.1.-, 2.3.1.65), encoded by BAAT.
- H+ + lithocholate + NADPH + O2 → 3alpha,12alpha-dihydroxy-5beta-cholanate + H2O + NADP+ in the endoplasmic reticulum. HMR_1840 (EC 1.14.13.95), encoded by CYP8B1.
- glycolithocholate + PAPS → H+ + PAP + sulfoglycolithocholate in the cytosol. HMR_1846 (EC 2.8.2.14), encoded by SULT2A1.
- cysteine + O2 → 3-sulfinoalanine in the cytosol. HMR_3908 (EC 1.13.11.20), encoded by CDO1.
- 3-sulfinoalanine → CO2 + hypotaurine in the cytosol. HMR_3910 (EC 4.1.1.15, 4.1.1.29), encoded by GAD1 or GAD2 or CSAD.
- 2 3-sulfinoalanine + O2 → 2 L-cysteate in the cytosol. HMR_8063, no gene assigned.
- L-cysteate → CO2 + taurine in the cytosol. HMR_8065 (EC 4.1.1.15, 4.1.1.29), encoded by GAD1 or GAD2 or CSAD.
- 2 3-sulfinoalanine + O2 → 2 L-cysteate in the mitochondria. HMR_8064, no gene assigned.

Genes: CYP7A1, HSD3B7, CYP8B1, AKR1D1, AKR1C4, AKR1C2, AKR1C1, AKR1C3, CYP27A1, SLC27A5, SLC27A2, AMACR, ACOX3, ACOX1, HSD17B4, EHHADH, ACAA1, SCP2, MYO5B, IDH3G, PDZD4, ABCD1, SLC6A8, PNCK, DUSP9, SSR4, SRPK3, BCAP31, PLXNB3, L1CAM, ABCD1P2, ACOT8, BAAT, ADHFE1, ADH6, ADH1A, ADH7, ADH1B, ADH5, ADH4, ADH1C, ALDH3A2, ALDH2, ALDH1B1, ALDH9A1, ALDH7A1, ACOX2, ACOT7, ACOT2, ACOT4, ACOT1, ACOT6, ENSG00000205794, SULT2A1, STS, CYP46A1, CYP39A1, CYP7B1, CH25H, HSD3B1, HSD3B2, CYP2E1, CYP3A4, HSD17B14, DHRS2, HTATIP2, ENSG00000112474, RDH10, MDH1B, RDH12, CBR4, CTBP1, RDH13, BDH2, HSD11B1L, SDR9C7, SDR16C5, HSD11B2, SDR42E2, SDR42E1, WWOX, ENSG00000196326, AKR1B10, HSD17B11, HSD17B8, ENSG00000225312, AKR1B15, ENSG00000228357, ENSG00000228712, ENSG00000232357, RDH14, CDO1, GAD1, GAD2, CSAD, ADO